SRR9205695.asm1 (Gibbons-Lab/2021_microbiome_course_data): Purine and Pyrimidine Biosynthesis
Organism: an organism or community that the file does not name
28 reactions and 28 genes.
The model file names no subsystems; reactions are grouped by the subsystem or pathway that their identifiers have in BiGG, VMH, KEGG or MetaCyc, so a group may be only a fragment of its pathway.

1. Adenylosuccinate synthase, EC 6.3.4.4
   L-Aspartate + GTP + IMP -> N6-(1,2-Dicarboxyethyl)-AMP + GDP + 2 H+ + Phosphate  (cytosol)
   Genes: k141_26_112

2. Adenylsuccinate lyase, EC 4.3.2.2
   N6-(1,2-Dicarboxyethyl)-AMP <-> AMP + Fumarate  (cytosol)
   Genes: k141_39_490

3. Adenylosuccinate lyase, EC 4.3.2.2
   (S)-2-[5-Amino-1-(5-phospho-D-ribosyl)imidazole-4-carboxamido]succinate <-> 5-Amino-1-(5-Phospho-D-ribosyl)imidazole-4-carboxamide + Fumarate  (cytosol)
   Genes: k141_39_490

4. Phosphoribosylaminoimidazolecarboxamide formyltransferase, EC 2.1.2.3
   10-Formyltetrahydrofolate + 5-Amino-1-(5-Phospho-D-ribosyl)imidazole-4-carboxamide <-> 5-Formamido-1-(5-phospho-D-ribosyl)imidazole-4-carboxamide + 5,6,7,8-Tetrahydrofolate  (cytosol)
   Genes: k141_4_15

5. IMP cyclohydrolase, EC 2.1.2.3, 3.5.4.10
   H2O + IMP <-> 5-Formamido-1-(5-phospho-D-ribosyl)imidazole-4-carboxamide  (cytosol)
   Genes: k141_4_15

6. Phosphoribosylglycinamide formyltransferase, EC 2.1.2.2
   10-Formyltetrahydrofolate + N1-(5-Phospho-D-ribosyl)glycinamide <-> N2-Formyl-N1-(5-phospho-D-ribosyl)glycinamide + H+ + 5,6,7,8-Tetrahydrofolate  (cytosol)
   Genes: k141_4_14 or k141_4_16 or k141_52_37

7. Phosphoribosylformylglycinamidine synthase, EC 6.3.5.3
   ATP + N2-Formyl-N1-(5-phospho-D-ribosyl)glycinamide + L-Glutamine + H2O -> ADP + 2-(Formamido)-N1-(5-phospho-D-ribosyl)acetamidine + L-Glutamate + 2 H+ + Phosphate  (cytosol)
   Genes: k141_4_20

8. Phosphoribosylaminoimidazole synthase, EC 6.3.3.1
   ATP + 2-(Formamido)-N1-(5-phospho-D-ribosyl)acetamidine -> ADP + 5-amino-1-(5-phospho-D-ribosyl)imidazole + H+ + Phosphate  (cytosol)
   Genes: k141_4_14 or k141_4_17

9. Phosphoribosylaminoimidazole carboxylase, EC 6.3.4.18
   5-amino-1-(5-phospho-D-ribosyl)imidazole + ATP + Bicarbonate -> 5-phosphoribosyl-5-carboxyaminoimidazole + ADP + H+ + Phosphate  (cytosol)
   Genes: k141_4_21 or k141_4_22

10. Phosphoribosylaminoimidazole carboxylase (mutase rxn), EC 5.4.99.18
   5-amino-1-(5-phospho-D-ribosyl)imidazole-4-carboxylate <-> 5-phosphoribosyl-5-carboxyaminoimidazole  (cytosol)
   Genes: k141_4_22

11. Fumarate dependent DHORD, EC 1.3.98.1
   (S)-Dihydroorotate + Fumarate -> Orotate + Succinate  (cytosol)
   Genes: k141_4_183 or k141_4_207 or k141_4_41

12. Orotate phosphoribosyltransferase, EC 2.4.2.10
   Orotidine 5'-phosphate + Diphosphate <-> Orotate + 5-Phospho-alpha-D-ribose 1-diphosphate  (cytosol)
   Genes: k141_4_37

13. Glutamine phosphoribosyldiphosphate amidotransferase, EC 2.4.2.14
   L-Glutamine + H2O + 5-Phospho-alpha-D-ribose 1-diphosphate -> L-Glutamate + Diphosphate + 5-Phospho-beta-D-ribosylamine  (cytosol)
   Genes: k141_4_18

14. Phosphoribosylglycinamide synthase, EC 6.3.4.13
   ATP + Glycine + 5-Phospho-beta-D-ribosylamine <-> ADP + N1-(5-Phospho-D-ribosyl)glycinamide + H+ + Phosphate  (cytosol)
   Genes: k141_4_14 or k141_4_17

15. GAR transformylase-T, EC 2.1.2.-
   ATP + Formate + N1-(5-Phospho-D-ribosyl)glycinamide -> ADP + N2-Formyl-N1-(5-phospho-D-ribosyl)glycinamide + H+ + Phosphate  (cytosol)
   Genes: k141_4_16 or k141_52_37

16. Aspartate carbamoyltransferase, EC 2.1.3.2
   L-Aspartate + Carbamoyl phosphate -> N-Carbamoyl-L-aspartate + H+ + Phosphate  (cytosol)
   Genes: k141_4_36 or k141_4_43 or (k141_4_36 and k141_4_45)

17. Dihydroorotase, EC 3.5.2.3
   (S)-Dihydroorotate + H2O <-> N-Carbamoyl-L-aspartate + H+  (cytosol)
   Genes: k141_4_36 or k141_4_45

18. CTP synthase (glutamine), EC 6.3.4.2
   ATP + L-Glutamine + H2O + UTP -> ADP + CTP + L-Glutamate + 2 H+ + Phosphate  (cytosol)
   Genes: k141_16_67

19. Dihydoorotic acid dehydrogenase (quinone8)
   (S)-Dihydroorotate + Ubiquinone-8 -> Orotate + Ubiquinol-8  (cytosol)
   Genes: k141_4_183 or k141_4_42 or (k141_4_41 and k141_4_42)

20. Dihydroorotic acid (menaquinone-8)
   (S)-Dihydroorotate + Menaquinone 8 -> Menaquinol 8 + Orotate  (cytosol)
   Genes: k141_4_183 or (k141_4_41 and k141_4_42)

21. Dihydoorotic acid dehydrogenase  irreversible, EC 1.3.99.11
   (S)-Dihydroorotate + O2 -> Hydrogen peroxide + Orotate  (cytosol)
   Genes: k141_4_183 or (k141_4_41 and k141_4_42)

22. IMP dehydrogenase, EC 1.1.1.205
   H2O + IMP + NAD+ -> H+ + NADH + Xanthosine 5'-phosphate  (cytosol)
   Genes: k141_45_30

23. GMP synthase, EC 6.3.5.2
   ATP + Ammonium + Xanthosine 5'-phosphate -> AMP + GMP + 2 H+ + Diphosphate  (cytosol)
   Genes: k141_45_29

24. Guanylate kinase  GMPdATP, EC 2.7.4.8
   DATP + GMP <-> DADP + GDP  (cytosol)
   Genes: k141_37_161

25. GMP synthase, EC 6.3.5.2
   ATP + L-Glutamine + H2O + Xanthosine 5'-phosphate -> AMP + L-Glutamate + GMP + 2 H+ + Diphosphate  (cytosol)
   Genes: k141_45_29

26. Orotidine-5'-phosphate decarboxylase, EC 4.1.1.23
   H+ + Orotidine 5'-phosphate -> CO2 + UMP  (cytosol)
   Genes: k141_4_40

27. Phosphoribosylaminoimidazolesuccinocarboxamide synthase, EC 6.3.2.6
   5-amino-1-(5-phospho-D-ribosyl)imidazole-4-carboxylate + L-Aspartate + ATP -> (S)-2-[5-Amino-1-(5-phospho-D-ribosyl)imidazole-4-carboxamido]succinate + ADP + H+ + Phosphate  (cytosol)
   Genes: k141_4_19

28. YUMP synthetase
   Alpha-D-Ribose 5-phosphate + Uracil <-> H2O + Pseudouridine 5 phosphate  (cytosol)
   Genes: k141_26_105 or k141_62_200 or (k141_26_105 and k141_39_16)

Genes: k141_39_490, k141_26_112, k141_4_15, k141_4_21, k141_4_22, k141_4_36, k141_4_43, k141_4_45, k141_16_67, k141_4_183, k141_4_42, k141_4_41, k141_4_207, k141_4_14, k141_4_16, k141_52_37, k141_37_161, k141_4_18, k141_45_29, k141_45_30, k141_4_40, k141_4_37, k141_4_17, k141_4_19, k141_4_20, k141_26_105, k141_62_200, k141_39_16